Transport in Wolbachia sp.
Subsystem of Wolbachia_sp._endosymbiont_of_Drosophila_melanogaster_SEED_model (yw595/SEED), a genome-scale metabolic model of Wolbachia sp.. It holds 37 reactions and 35 genes.
The model file names no subsystems; reactions are grouped by the subsystem or pathway that their identifiers have in BiGG, VMH, KEGG or MetaCyc, so a group may be only a fragment of its pathway.

- L-Glutamate [extracellular] + H+ [extracellular] ⇌ L-Glutamate [cytosol] + H+ [cytosol]. GLUt2, encoded by peg.204.
- L-Glutamate [extracellular] + Na+_Na [extracellular] ⇌ L-Glutamate [cytosol] + Na+_Na [cytosol]. GLUt4i, encoded by peg.204.
- L-Alanine [extracellular] + Na+_Na [extracellular] ⇌ L-Alanine [cytosol] + Na+_Na [cytosol]. Sodium-alaninie symporter, encoded by peg.934 and peg.935.
- PAN [extracellular] + Na+_Na [extracellular] ⇌ PAN [cytosol] + Na+_Na [cytosol]. Pantothenate sodium symporter, encoded by GAPFILLING.
- H2O [cytosol] + ATP [cytosol] + Zn2+ [extracellular] → ADP [cytosol] + Phosphate [cytosol] + Zn2+ [cytosol] + H+ [cytosol]. Zinc-ABC transport (EC 3.A.1.15.-, 7.2.2.s), encoded by peg.837 and peg.838.
- Mg_Mg [extracellular] → Mg_Mg [cytosol]. magnesium transport in/out via permease (no H+) (EC 1.A.35.-.-), encoded by peg.333.
- H+ [extracellular] + K+ [cytosol] ⇌ H+ [cytosol] + K+ [extracellular]. potassium transport out via proton antiport (EC 2.A.37.-.-), encoded by peg.1240.
- H+ [extracellular] + Glycerol-3-phosphate [extracellular] ⇌ H+ [cytosol] + Glycerol-3-phosphate [cytosol]. glycerol-3-phosphate transport in via proton symport, encoded by peg.551.
- 0.5 O2 [cytosol] + 2.5 H+ [cytosol] + Ubiquinol-8 [cytosol] → H2O [cytosol] + 2.5 H+ [extracellular] + Ubiquinone-8 [cytosol]. cytochrome oxidase bo3 (ubiquinol-8: 2.5 protons), encoded by (peg.1078 and peg.957) or (peg.1098).
- 0.5 O2 [cytosol] + 6 H+ [cytosol] + 2 Cytochrome c2+ [cytosol] ⇌ H2O [cytosol] + 4 H+ [extracellular] + 2 Cytochrome c3+ [cytosol]. cytochrome-c oxidase (H+/e- = 2) (EC 1.9.3.1), encoded by peg.126 and peg.266 and peg.267.
- H2O [cytosol] + ATP [cytosol] + Phosphate [extracellular] ⇌ ADP [cytosol] + 2 Phosphate [cytosol] + H+ [cytosol]. Orthophosphate-ABC transport (EC 3.6.3.27, 3.A.1.7.-, 7.3.2.1), encoded by (peg.179 and peg.331 and peg.335) or (peg.909).
- 0.5 O2 [cytosol] + 2 H+ [cytosol] + Menaquinol 8 [cytosol] → H2O [cytosol] + 2 H+ [extracellular] + Menaquinone 8 [cytosol]. cytochrome oxidase bd (menaquinol-8: 2 protons), encoded by (peg.1078) or (peg.1098) or (peg.957).
- NADH [cytosol] + 4.5 H+ [cytosol] + Ubiquinone-8 [cytosol] ⇌ NAD [cytosol] + 3.5 H+ [extracellular] + Ubiquinol-8 [cytosol]. NADH dehydrogenase (ubiquinone-8 & 3.5 protons) (EC 1.6.5.3), encoded by peg.1006 and peg.1007 and peg.1008 and peg.142 and peg.143 and peg.498 and peg.657 and peg.858 and peg.859 and peg.860 and peg.861 and peg.862 and peg.869 and peg.873.
- H2O [cytosol] + ATP [cytosol] + BIOT [extracellular] → ADP [cytosol] + Phosphate [cytosol] + H+ [cytosol] + BIOT [cytosol]. Biotin ABC transporter, encoded by peg.1083.
- H2O [cytosol] → H2O [extracellular]. H2Ot5, spontaneous (no gene).
- CO2 [extracellular] ⇌ CO2 [cytosol]. CO2 transport via diffusion, spontaneous (no gene).
- O2 [extracellular] ⇌ O2 [cytosol]. O2 transport via diffusion, spontaneous (no gene).
- Urea [extracellular] ⇌ Urea [cytosol]. Urea transport via facilitate diffusion, spontaneous (no gene).
- Sulfate [extracellular] + H+ [extracellular] ⇌ Sulfate [cytosol] + H+ [cytosol]. sulfate transport in via proton symport (EC 2.A.53.-.-), encoded by UNIVERSAL.
- Cl- [extracellular] ⇌ Cl- [cytosol]. chlorideion transport out via diffusion, encoded by UNIVERSAL.
- H2O [cytosol] + ATP [cytosol] + Mg_Mg [extracellular] → ADP [cytosol] + Phosphate [cytosol] + H+ [cytosol] + Mg_Mg [cytosol]. magnesium transport via ABC system (EC 3.6.3.2, 7.2.2.m), encoded by UNIVERSAL.
- H2O [cytosol] + ATP [cytosol] + fe3 [extracellular] → ADP [cytosol] + Phosphate [cytosol] + H+ [cytosol] + fe3 [cytosol]. Fe3+-ABC transport (EC 3.6.3.30, 7.2.2.e), encoded by UNIVERSAL.
- H2O [cytosol] + ATP [cytosol] + Fe2+ [extracellular] → ADP [cytosol] + Phosphate [cytosol] + H+ [cytosol] + Fe2+ [cytosol]. iron (II) transport via ABC system, encoded by UNIVERSAL.
- H2O [cytosol] + ATP [cytosol] + Mn2+ [extracellular] → ADP [cytosol] + Phosphate [cytosol] + Mn2+ [cytosol] + H+ [cytosol]. Manganese-ABC transport (EC 3.6.3.35, 3.A.1.15.-, 7.2.2.c), encoded by GAPFILLING.
- H2O [cytosol] + ATP [cytosol] + L-Histidine [extracellular] → ADP [cytosol] + Phosphate [cytosol] + H+ [cytosol] + L-Histidine [cytosol]. L-Histidine-ABC transport (EC 3.6.3.21), encoded by GAPFILLING.
- H2O [cytosol] + ATP [cytosol] + Co2+ [extracellular] → ADP [cytosol] + Phosphate [cytosol] + H+ [cytosol] + Co2+ [cytosol]. Cobalt-ABC transport, encoded by GAPFILLING.
- H2O [cytosol] + ATP [cytosol] + L-Isoleucine [extracellular] → ADP [cytosol] + Phosphate [cytosol] + H+ [cytosol] + L-Isoleucine [cytosol]. L-Isoleucine-ABC transport (EC 3.6.3.22), encoded by GAPFILLING.
- H+ [extracellular] + L-Leucine [extracellular] ⇌ H+ [cytosol] + L-Leucine [cytosol]. Branched chain amino acid:H+ symporter (Leucine), encoded by GAPFILLING.
- H+ [extracellular] + Folate [extracellular] ⇌ H+ [cytosol] + Folate [cytosol]. FOLt, encoded by GAPFILLING.
- L-Phenylalanine [extracellular] + H+ [extracellular] ⇌ L-Phenylalanine [cytosol] + H+ [cytosol]. PHEt6 (EC 2.A.3.1.-), encoded by GAPFILLING.
- H2O [cytosol] + ATP [cytosol] + Cys-Gly [extracellular] → ADP [cytosol] + Phosphate [cytosol] + H+ [cytosol] + Cys-Gly [cytosol]. Dipeptide transport via ABC system (cgly) (EC 3.6.3.23, 3.A.1.5.-), encoded by GAPFILLING.
- L-Tryptophan [extracellular] + H+ [extracellular] ⇌ L-Tryptophan [cytosol] + H+ [cytosol]. L-tryptophan transport in via proton symport (EC 2.A.3.1.-), encoded by GAPFILLING.
- H+ [extracellular] + L-Valine [extracellular] ⇌ H+ [cytosol] + L-Valine [cytosol]. L-valine transport in via proton symport, encoded by GAPFILLING.
- Nicotinamide ribonucleotide [extracellular] ⇌ Nicotinamide ribonucleotide [cytosol]. NMN permease, encoded by GAPFILLING.
- H2O [cytosol] + ATP [cytosol] + Ca2+ [extracellular] → ADP [cytosol] + Phosphate [cytosol] + Ca2+ [cytosol] + H+ [cytosol]. calcium transport via ABC system (EC 3.6.3.-), encoded by GAPFILLING.
- H2O [cytosol] + ATP [cytosol] + Cu2+ [extracellular] → ADP [cytosol] + Phosphate [cytosol] + Cu2+ [cytosol] + H+ [cytosol]. Copper transport via ABC system, encoded by GAPFILLING.
- H+ [extracellular] + 4-Hydroxybenzoate [extracellular] ⇌ H+ [cytosol] + 4-Hydroxybenzoate [cytosol]. 4-Hydroxybenzoate transport via proton symport, encoded by GAPFILLING.